A KEGG organism pathway
Organism: Staphylococcus aureus subsp. aureus CN1 (CA-MRSA) (Prokaryotes > Bacteria > Bacilli > Staphylococcus)
Derived from the reference map by orthology, which does not show that the pathway is active here.

Reactions
Chloroacetaldehyde => Chloroacetic acid. Chloroacetaldehyde + NAD+ + H2O <=> Chloroacetic acid + NADH + H+ (R05286, EC 1.2.1.3). Catalysed by aldehyde dehydrogenase (NAD+): SAKOR_00147, SAKOR_02089.
trans-3-Chloro-2-propene-1-ol => trans-3-Chloroallyl aldehyde. trans-3-Chloro-2-propene-1-ol + NAD+ <=> trans-3-Chloroallyl aldehyde + NADH + H+ (R05233, EC 1.1.1.1). Catalysed by acetaldehyde dehydrogenase / alcohol dehydrogenase: SAKOR_00128; alcohol dehydrogenase, propanol-preferring: SAKOR_00598.
trans-3-Chloroallyl aldehyde => trans-3-Chloroacrylic acid. trans-3-Chloroallyl aldehyde + H2O <=> trans-3-Chloroacrylic acid + 2 H+ (R05237, EC 1.2.1.3). Catalysed by aldehyde dehydrogenase (NAD+): SAKOR_00147, SAKOR_02089.
cis-3-Chloro-2-propene-1-ol => cis-3-Chloroallyl aldehyde. cis-3-Chloro-2-propene-1-ol + NAD+ <=> cis-3-Chloroallyl aldehyde + NADH + H+ (R05234, EC 1.1.1.1). Catalysed by acetaldehyde dehydrogenase / alcohol dehydrogenase: SAKOR_00128; alcohol dehydrogenase, propanol-preferring: SAKOR_00598.
cis-3-Chloroallyl aldehyde => cis-3-Chloroacrylic acid. cis-3-Chloroallyl aldehyde + H2O <=> cis-3-Chloroacrylic acid + 2 H+ (R05238, EC 1.2.1.3). Catalysed by aldehyde dehydrogenase (NAD+): SAKOR_00147, SAKOR_02089.

The pathway described above: Chloroalkane and chloroalkene degradation - Staphylococcus aureus subsp. aureus CN1 (CA-MRSA)
KEGG pathway saun00625
Class: Metabolism > Xenobiotics biodegradation and metabolism
